Pathway: Biosynthesis of nucleotide sugars - Zymomonas mobilis subsp. mobilis CP4 = NRRL B-14023
KEGG pathway zmc01250
Organism: Zymomonas mobilis subsp. mobilis CP4 = NRRL B-14023 (Prokaryotes > Bacteria > Alphaproteobacteria > Zymomonas)
Genes are placed on KEGG's reference pathway by orthology. The organism may not use every step.
Class: Pathway map

## UDP-MurNAc biosynthesis, Fru-6P => UDP-MurNAc (module M00995, complete in this genome)
(1) D-Fructose 6-phosphate => D-Glucosamine 6-phosphate. L-Glutamine + D-Fructose 6-phosphate <=> L-Glutamate + D-Glucosamine 6-phosphate (R00768, EC 2.6.1.16). Catalysed by glutamine---fructose-6-phosphate transaminase (isomerizing): glmS (A265_01160).
(2) D-Glucosamine 6-phosphate => alpha-D-Glucosamine 1-phosphate. alpha-D-Glucosamine 1-phosphate <=> D-Glucosamine 6-phosphate (R02060, EC 5.4.2.10). Catalysed by phosphoglucosamine mutase: glmM (A265_00315).
(3) alpha-D-Glucosamine 1-phosphate => N-Acetyl-alpha-D-glucosamine 1-phosphate. Acetyl-CoA + alpha-D-Glucosamine 1-phosphate <=> CoA + N-Acetyl-alpha-D-glucosamine 1-phosphate (R05332, EC 2.3.1.157). Catalysed by bifunctional UDP-N-acetylglucosamine pyrophosphorylase / glucosamine-1-phosphate N-acetyltransferase: glmU (A265_00774).
(4) N-Acetyl-alpha-D-glucosamine 1-phosphate => UDP-N-acetyl-alpha-D-glucosamine. UTP + N-Acetyl-alpha-D-glucosamine 1-phosphate <=> Diphosphate + UDP-N-acetyl-alpha-D-glucosamine (R00416, EC 2.7.7.23). Catalysed by bifunctional UDP-N-acetylglucosamine pyrophosphorylase / glucosamine-1-phosphate N-acetyltransferase: glmU.
(5) UDP-N-acetyl-alpha-D-glucosamine => UDP-N-acetyl-3-(1-carboxyvinyl)-D-glucosamine. Phosphoenolpyruvate + UDP-N-acetyl-alpha-D-glucosamine <=> UDP-N-acetyl-3-(1-carboxyvinyl)-D-glucosamine + Orthophosphate (R00660, EC 2.5.1.7). Catalysed by UDP-N-acetylglucosamine 1-carboxyvinyltransferase: murA (A265_01437).
(6) UDP-N-acetyl-3-(1-carboxyvinyl)-D-glucosamine => UDP-N-acetylmuramate. UDP-N-acetylmuramate + NAD+ <=> UDP-N-acetyl-3-(1-carboxyvinyl)-D-glucosamine + NADH + H+ (R03191, EC 1.3.1.98). Catalysed by UDP-N-acetylmuramate dehydrogenase: murB (A265_00469). Alternatively: UDP-N-acetylmuramate + NADP+ <=> UDP-N-acetyl-3-(1-carboxyvinyl)-D-glucosamine + NADPH + H+ (R03192, EC 1.3.1.98). Catalysed by UDP-N-acetylmuramate dehydrogenase: murB.

## GDP-D-Rha biosynthesis, GDP-Man => GDP-D-Rha (module M01018, complete in this genome)
(1) GDP-mannose => GDP-4-dehydro-6-deoxy-D-mannose. GDP-mannose <=> GDP-4-dehydro-6-deoxy-D-mannose + H2O (R00888, EC 4.2.1.47). Catalysed by GDPmannose 4,6-dehydratase: gca (A265_00103).
(2) GDP-4-dehydro-6-deoxy-D-mannose => GDP-6-deoxy-D-mannose. GDP-6-deoxy-D-mannose + NAD+ <=> GDP-4-dehydro-6-deoxy-D-mannose + NADH + H+ (R03397, EC 1.1.1.281). Catalysed by GDP-4-dehydro-6-deoxy-D-mannose reductase: rfbE (A265_00102). Alternatively: GDP-6-deoxy-D-mannose + NADP+ <=> GDP-4-dehydro-6-deoxy-D-mannose + NADPH + H+ (R03399, EC 1.1.1.281). Catalysed by GDP-4-dehydro-6-deoxy-D-mannose reductase: rfbE.

## UDP-GlcA/GalA biosynthesis, UDP-Glc => UDP-GlcA => UDP-GalA (module M00999, complete in this genome)
(1) UDP-glucose => UDP-glucuronate. UDP-glucose + H2O + 2 NAD+ <=> UDP-glucuronate + 2 NADH + 2 H+ (R00286, EC 1.1.1.22). Catalysed by UDPglucose 6-dehydrogenase: tuaD (A265_00483).
(2) UDP-glucuronate <=> UDP-D-galacturonate (R01385, EC 5.1.3.6). Catalysed by UDP-glucuronate 4-epimerase: galE (A265_00370).

## CMP-KDO biosynthesis, ribulose-5P => CMP-KDO (module M00063, partly present)
(1) D-Ribulose 5-phosphate => D-Arabinose 5-phosphate. D-Arabinose 5-phosphate <=> D-Ribulose 5-phosphate (R01530, EC 5.3.1.13). Catalysed by arabinose-5-phosphate isomerase: kdsD (A265_01619).
(2) D-Arabinose 5-phosphate => 3-Deoxy-D-manno-octulosonate 8-phosphate. 3-Deoxy-D-manno-octulosonate 8-phosphate + Orthophosphate <=> Phosphoenolpyruvate + D-Arabinose 5-phosphate + H2O (R03254, EC 2.5.1.55). Catalysed by 2-dehydro-3-deoxyphosphooctonate aldolase (KDO 8-P synthase): kdsA (A265_01656).
(3) 3-Deoxy-D-manno-octulosonate 8-phosphate => 3-Deoxy-D-manno-octulosonate. Reaction R03350. No gene is listed for this step.
(4) 3-Deoxy-D-manno-octulosonate => CMP-3-deoxy-D-manno-octulosonate. CTP + 3-Deoxy-D-manno-octulosonate <=> Diphosphate + CMP-3-deoxy-D-manno-octulosonate (R03351, EC 2.7.7.38). Catalysed by 3-deoxy-manno-octulosonate cytidylyltransferase (CMP-KDO synthetase): kdsB (A265_01655).

## UDP-Glc biosynthesis, Glc => UDP-Glc (module M00549, partly present)
(1) alpha-D-Glucose => alpha-D-Glucose 6-phosphate. ATP + alpha-D-Glucose <=> ADP + alpha-D-Glucose 6-phosphate (R01786, EC 2.7.1.2). Catalysed by glucokinase: glk (A265_00894).
(2) alpha-D-Glucose 6-phosphate => D-Glucose 1-phosphate. Reaction R00959. No gene is listed for this step.
(3) D-Glucose 1-phosphate => UDP-glucose. UTP + D-Glucose 1-phosphate <=> Diphosphate + UDP-glucose (R00289, EC 2.7.7.9). Catalysed by UTP--glucose-1-phosphate uridylyltransferase: gtaB (A265_01403).

## UDP-MurNAc biosynthesis, anhMurNAc => UDP-MurNAc (module M00996, partly present)
(1) 1,6-Anhydro-N-acetyl-beta-muramate => N-Acetylmuramic acid 6-phosphate. ATP + 1,6-Anhydro-N-acetyl-beta-muramate + H2O <=> ADP + N-Acetylmuramic acid 6-phosphate (R12755, EC 2.7.1.170). Catalysed by anhydro-N-acetylmuramic acid kinase: anmK (A265_01518).
(2) N-Acetylmuramic acid 6-phosphate => N-Acetylmuramate. Reaction R11785. No gene is listed for this step.
(3) N-Acetylmuramate => N-Acetylmuramic acid alpha-1-phosphate. Reaction R11024. No gene is listed for this step.
(4) N-Acetylmuramic acid alpha-1-phosphate => UDP-N-acetylmuramate. N-Acetylmuramic acid alpha-1-phosphate + UTP <=> UDP-N-acetylmuramate + Diphosphate (R11025, EC 2.7.7.99). Catalysed by N-acetyl-alpha-D-muramate 1-phosphate uridylyltransferase: A265_00226.

## Further reactions
- D-Mannose 6-phosphate <=> D-Mannose 1-phosphate (R01818, EC 5.4.2.8). Catalysed by phosphomannomutase: algC (A265_00921).
- UDP-N-acetyl-alpha-D-glucosamine <=> UDP-N-acetyl-D-mannosamine (R00420, EC 5.1.3.14). Catalysed by UDP-N-acetylglucosamine 2-epimerase (non-hydrolysing): wecB (A265_01887).
- alpha-D-Glucose 6-phosphate <=> D-Fructose 6-phosphate (R13199, EC 5.3.1.9). Catalysed by glucose-6-phosphate isomerase: pgi (A265_00122).
- D-Fructose => D-Fructose 6-phosphate. ATP + D-Fructose <=> ADP + D-Fructose 6-phosphate (R00760, EC 2.7.1.4). Catalysed by fructokinase: gmuE (A265_01443).

## Modules complete in this genome
- UDP-GlcNAc biosynthesis, prokaryotes, Fru-6P => UDP-GlcNAc (M00909)
- UDP-MurNAc biosynthesis, Fru-6P => UDP-MurNAc (M00995)
- UDP-GlcA/GalA biosynthesis, UDP-Glc => UDP-GlcA => UDP-GalA (M00999)
- GDP-D-Rha biosynthesis, GDP-Man => GDP-D-Rha (M01018)
